nies144 (asaldivar93/haematococcus_lacustris): G Photosynthesis
Organism: an organism or community that the file does not name
8 reactions.

reaction | equation | compartment | EC | gene rule | PMID
ATP synthase | ADP [chloroplast] + 4 H+ [thylakoid] + Phosphate [chloroplast] → ATP [chloroplast] + 3 H+ [chloroplast] + H2O [thylakoid] | several | 3.6.3.14 | - | -
cytochrome b6/f complex | 2 H+ [chloroplast] + 2 Plastocyanin(Cu2+) [thylakoid] + reduced plastoquinone [thylakoid] → 4 H+ [thylakoid] + 2 Plastocyanin(Cu+) [thylakoid] + oxidized plastoquinone [thylakoid] | several | - | - | -
photosystem I (blue light-activated) | Oxidized ferredoxin + 2 Plastocyanin(Cu+) + 2 photon (406 to 454 nm, indigo/blue) → Reduced ferredoxin + 2 Plastocyanin(Cu2+) | thylakoid | - | - | -
Cyclic Electron Flow | Reduced ferredoxin [thylakoid] + 2 H+ [chloroplast] + Plastocyanin(Cu2+) [thylakoid] → Oxidized ferredoxin [thylakoid] + 2 H+ [thylakoid] + Plastocyanin(Cu+) [thylakoid] | several | - | - | -
photosystem I (red light-activated) | Oxidized ferredoxin + 2 Plastocyanin(Cu+) + 2 photon (662 to 691 nm, red) → Reduced ferredoxin + 2 Plastocyanin(Cu2+) | thylakoid | - | - | -
ferredoxin---NADP+ reductase | Reduced ferredoxin [thylakoid] + H+ [chloroplast] + NADP+ [chloroplast] → Oxidized ferredoxin [thylakoid] + NADPH [chloroplast] | several | - | - | -
photosystem II (blue light-activated) | 2 H2O + 4 photon (378 to 482 nm, violet/blue) + 2 oxidized plastoquinone → O2 (Dummy metabolite to resolve Type IV path) + 2 reduced plastoquinone | thylakoid | - | - | -
photosystem II (red light-activated) | 2 H2O + 4 photon (659 to 684 nm, red) + 2 oxidized plastoquinone → O2 (Dummy metabolite to resolve Type IV path) + 2 reduced plastoquinone | thylakoid | - | - | -